One subsystem of Aliivibrio_sp_S50_bc45_testmultiplegenomes (TheMEMOLab/SalmonMicrobialGenomeAtlas_SMGA), a genome-scale metabolic model of an organism or community that the file does not name: 5 reactions and 8 genes.

reaction | equation | compartment | EC | gene rule | PMID
Acetoacetyl Coenzyme A:Acetate Coa-Transferase | Acetoacetate + ATP + CoA => Acetoacetyl-CoA + AMP + Diphosphate | cytosol | 6.2.1.16 | Aliivibrio_sp._S50_bc45__testmultiplegenomes.RAST.CDS.2414 or Aliivibrio_sp._S50_bc45__testmultiplegenomes.RAST.CDS.1061 or Aliivibrio_sp._S50_bc45__testmultiplegenomes.RAST.CDS.219 or Aliivibrio_sp._S50_bc45__testmultiplegenomes.RAST.CDS.212 | -
Acylyl-CoA reductase | H+ + NADPH + acryloyl-CoA(4-) <=> NADP+ + Propanoyl-CoA | cytosol | - | Aliivibrio_sp._S50_bc45__testmultiplegenomes.RAST.CDS.556 | -
Phosphate acetyltransferase | phosphate + Propanoyl-CoA => CoA + Propanoyl phosphate | cytosol | 2.3.1.222, 2.3.1.8 | Aliivibrio_sp._S50_bc45__testmultiplegenomes.RAST.CDS.1379 | -
2-Methylisocitrate Dehydratase | (Z)-but-2-ene-1,2,3-tricarboxylate + H2O <=> (2S,3R)-3-hydroxybutane-1,2,3-tricarboxylate | cytosol | 4.2.1.99 | Aliivibrio_sp._S50_bc45__testmultiplegenomes.RAST.CDS.957 | -
2-Oxobutanoate formate lyase | 2-Oxobutanoate + CoA => Formate + Propanoyl-CoA | cytosol | 2.3.1, 2.3.1.54 | Aliivibrio_sp._S50_bc45__testmultiplegenomes.RAST.CDS.2289 | -

Subsystem: Propanoate metabolism